Cardiolipin Biosynthesis CL(14:1(9Z)/14:1(9Z)/16:1(11Z)/24:1(11Z)) (SMP0009761, PW010619)

Organism: Saccharomyces cerevisiae
Category: Metabolic

Summary
The biosynthesis of cardiolipin (CL) begins in the endoplasmic reticulum. Glycerone phosphate interacts with an NADPH resulting in the release of NADP and glycerol 3-phosphate. Glycerol 3-phosphate reacts with glycerol-3-phosphate O-acyltransferase resulting in the release of 1-acyl-sn-glycerol 3-phosphate (lysophosphatidic acid or LysoPA). The resulting compound reacts with an acyl-CoA via lysophosphatidate acyltransferase, resulting in the release of a phosphatidic acid (PA or 1,2-diacyl-sn-glycerol 3-phosphate). Phosphatidic acid is transported to the mitochondrial outer membrane. Once in, it gets transported into the mitochondrial inner membrane. The phosphatidic acid reacts with cytidine triphosphate through a phosphatidate cytidyltransferase resulting in the release of a CDP-diacylglycerol (CDP-DG). The resulting compound reacts with a glycerol 3-phosphate through a CDP-diacylglycerol-glycerol-3-phosphate 3-phosphatidyltransferase resulting in the release of cytidine monophosphate and phosphatidylglycerophosphate (PGP). PGP reacts with phosphatidylglycerophosphatase GEP4 resulting in the release of phosphatidylglycerol (PG). PG reacts with a CDP-DG through a cardiolipin synthase resulting in the release of CL and cytidine monophosphate. Cardiolipin remodelling begins with the removal of an acyl chain to form 1-monolysocardiolipin (1-MLCL) via the lipase Cld1p. This is followed by the enzyme Taz1p transferring an acyl chain from a phospholipid (e.g. phosphatidylcholine) to reform cardiolipin.

Reactions
1. Hydrogen Ion + Glycerone phosphate + NADPH => NADP + Glycerol 3-phosphate
2. (2E)-Hexadecenoyl-CoA + Glycerol 3-phosphate => Coenzyme A + 1-palmitoylglycerol 3-phosphate; catalysed by Glycerol-3-phosphate O-acyltransferase (GPT2, SCT1)
3. Palmityl-CoA + 1-palmitoylglycerol 3-phosphate => Coenzyme A + PA(14:1(9Z)/14:1(9Z)); catalysed by oleoyl-CoA: lysophosphatidate acyltransferase (LOA1, ALE1, TGL4, SLC1, TGL5)
4. Transport: PA(14:1(9Z)/14:1(9Z)) [Mitochondrial Outer Membrane] => PA(14:1(9Z)/14:1(9Z)) [Inner Membrane]; transporter: Ups1/Mdm35p heterodimer (UPS1, MDM35)
5. Transport: PA(14:1(9Z)/14:1(9Z)) [Endoplasmic Reticulum] => PA(14:1(9Z)/14:1(9Z)) [Mitochondrial Outer Membrane]; transporter: ERMES COMPLEX (MMM1, MDM12, MDM10, MDM34)
6. Cytidine triphosphate + Hydrogen Ion + PA(14:1(9Z)/14:1(9Z)) => CDP-DG(14:1(9Z)/14:1(9Z)) + Pyrophosphate; catalysed by Phosphatidate cytidylyltransferase (CDS1, TAM41); EC 2.7.7.41
7. CDP-DG(14:1(9Z)/14:1(9Z)) + Glycerol 3-phosphate => Cytidine monophosphate + PGP(16:0/16:0) + Hydrogen Ion; catalysed by CDP-diacylglycerol--glycerol-3-phosphate 3-phosphatidyltransferase (PGS1); EC 2.7.8.5
8. Water + PGP(16:0/16:0) => PG(16:0/16:0) + Phosphate; catalysed by Phosphatidylglycerophosphatase GEP4, mitochondrial (GEP4); EC 3.1.3.27
9. PG(16:0/16:0) + CDP-DG(16:1(11Z)/24:1(11Z)) => Cytidine monophosphate + Hydrogen Ion + CL(14:1(9Z)/14:1(9Z)/16:1(11Z)/24:1(11Z)); catalysed by Cardiolipin synthase (CMP-forming) (CRD1); EC 2.7.8.41
10. CL(14:1(9Z)/14:1(9Z)/16:1(11Z)/24:1(11Z)) => CL(14:1(9Z)/14:1(9Z)/16:1(11Z)/24:1(11Z)) (the change is not specified)
11. CL(14:1(9Z)/14:1(9Z)/16:1(11Z)/24:1(11Z)) => 1-MLCL(0:0/16:0/16:0/16:0); catalysed by lipase Cldp1 (CENPK1137D_3078)
12. 1-MLCL(0:0/16:0/16:0/16:0) => 2-MLCL(16:0/16:0/16:0/0:0)
13. 2-MLCL(16:0/16:0/16:0/0:0) => 2-MLCL(16:0/16:0/16:0/0:0) (the change is not specified)
14. 2-MLCL(16:0/16:0/16:0/0:0) => CL(14:1(9Z)/14:1(9Z)/16:1(11Z)/24:1(11Z)); catalysed by transacylase Taz1p (CENPK1137D_1833)

Proteins
Glycerol-3-phosphate O-acyltransferase 2 (GPT2, P36148); Glycerol-3-phosphate O-acyltransferase 1 (SCT1, P32784); acyl-CoA:lyso-phospholipid acyltransferase (ALE1, Q08548); Probable 1-acyl-sn-glycerol-3-phosphate acyltransferase (SLC1, P33333); Lipase 4 (TGL4, P36165); Lysophosphatidic acid:oleoyl-CoA acyltransferase 1 (LOA1, Q06508); Lipase 5 (TGL5, Q12043); CDP-diacylglycerol--glycerol-3-phosphate 3-phosphatidyltransferase (PGS1, P25578); Phosphatidate cytidylyltransferase, mitochondrial (TAM41, P53230); Phosphatidylglycerophosphatase GEP4, mitochondrial (GEP4, P38812); Protein UPS1, mitochondrial (UPS1, Q05776); Mitochondrial distribution and morphology protein 34 (MDM34, P53083); Phosphatidate cytidylyltransferase (CDS1, P38221); Mitochondrial distribution and morphology protein 35 (MDM35, O60200); Maintenance of mitochondrial morphology protein 1 (MMM1, P41800); Mitochondrial distribution and morphology protein 10 (MDM10, P18409); Mitochondrial distribution and morphology protein 12 (MDM12, Q92328); Cardiolipin synthase (CMP-forming) (CRD1, Q07560); lipase Cldp1 (CENPK1137D_3078, N1P9W4); transacylase Taz1p (CENPK1137D_1833, N1NWI7)

Metabolites
(2E)-Hexadecenoyl-CoA; 1-MLCL(0:0/16:0/16:0/16:0); 1-palmitoylglycerol 3-phosphate; 2-MLCL(16:0/16:0/16:0/0:0); CDP-DG(14:1(9Z)/14:1(9Z)); CDP-DG(16:1(11Z)/24:1(11Z)); CL(14:1(9Z)/14:1(9Z)/16:1(11Z)/24:1(11Z)); Coenzyme A; Cytidine monophosphate; Cytidine triphosphate; Glycerol 3-phosphate; Glycerone phosphate; Hydrogen Ion; NADP; NADPH; PA(14:1(9Z)/14:1(9Z)); PG(16:0/16:0); PGP(16:0/16:0); Palmityl-CoA; Phosphate; Pyrophosphate; Water